AGORA2 Campylobacter coli BIGS0003: Beta-alanine metabolism
Organism: Campylobacter coli BIGS0003
5 reactions and 7 genes.

1. 2,2-iminodipropanoate:NAD+ oxidoreductase (L-alanine-forming) (22IDPOR)
   Alanopine + H2O + NAD+ ⇌ L-alanine + H+ + NADH + Pyruvate  (cytosol)
   Genes: WP_038854966.1

2. 2,3-diaminopropanoate ammonia-lyase (23DAPAL)
   2,3-diaminopropionate + H2O ⇌ 2 Ammonium + Pyruvate  (cytosol)
   Genes: WP_020974867.1

3. Aminobutyraldehyde Dehydrogenase (ABUTD), EC 1.2.1.-, 1.2.1.19, 1.2.1.3
   4-Aminobutanal + H2O + NAD+ → 4-Aminobutanoate + 2 H+ + NADH  (cytosol)
   Genes: IC04_RS0106500 or WP_038832141.1
   Rhea 19108; KEGG R02549; MetaNetX MNXR95191

4. Aspartate 1-Decarboxylase (ASP1DC), EC 4.1.1.11, 4.1.1.15
   L-aspartate + H+ → beta-alanine + CO2  (cytosol)
   Genes: 1247729.4.618.peg
   Rhea 19500; KEGG R00489; MetaNetX MNXR96077

5. beta-Alanyl-CoA cmmonia-lyase (BACOAAL)
   beta-Alanyl-CoA ⇌ H+ + Ammonium + acryloyl-CoA(4-)  (cytosol)
   Genes: IC04_RS0108170 or WP_038855805.1